Cardiolipin Biosynthesis CL(i-13:0/i-22:0/i-17:0/i-16:0) (SMP0060386, PW061336)

Organism: Homo sapiens
Category: Disease

Description
Cardiolipin (CL) is an important component of the inner mitochondrial membrane where it constitutes about 20% of the total lipid composition. It is essential for the optimal function of numerous enzymes that are involved in mitochondrial energy metabolism. (Wikipedia) Cardiolipin biosynthesis occurs mainly in the mitochondria, but there also exists an alternative synthesis route for CDP-diacylglycerol that takes place in the endoplasmic reticulum. This second route may supplement this pathway. All membrane-localized enzymes are coloured dark green in the image. First, dihydroxyacetone phosphate (or glycerone phosphate) from glycolysis is used by the cytosolic enzyme glycerol-3-phosphate dehydrogenase [NAD(+)] to synthesize sn-glycerol 3-phosphate. Second, the mitochondrial outer membrane enzyme glycerol-3-phosphate acyltransferase esterifies an acyl-group to the sn-1 position of sn-glycerol 3-phosphate to form 1-acyl-sn-glycerol 3-phosphate (lysophosphatidic acid or LPA). Third, the enzyme 1-acyl-sn-glycerol-3-phosphate acyltransferase converts LPA into phosphatidic acid (PA or 1,2-diacyl-sn-glycerol 3-phosphate) by esterifying an acyl-group to the sn-2 position of the glycerol backbone. PA is then transferred to the inner mitochondrial membrane to continue cardiolipin synthesis. Fourth, magnesium-dependent phosphatidate cytidylyltransferase catalyzes the conversion of PA into CDP-diacylglycerol. Fifth, CDP-diacylglycerol--glycerol-3-phosphate 3-phosphatidyltransferase synthesizes phosphatidylglycerophosphate (PGP). Sixth, phosphatidylglycerophosphatase and protein-tyrosine phosphatase dephosphorylates PGP to form phosphatidylglycerol (PG). Last, cardiolipin synthase catalyzes the synthesis of cardiolipin by transferring a phosphatidyl group from a second CDP-diacylglycerol to PG. It requires a divalent metal cation cofactor. Newly synthesized cardiolipins undergo remodeling, a process carried out by the enzyme tafazzin. A mutated tafazzin gene disrupts this post-synthetic remodeling and causes Barth syndrome (BTHS), an X-linked human disease (PMID: 16973164). BTHS patients seem to lack acyl specificity and consequently, many potential cardiolipin species can exist (PMID: 16226238).

Steps
1. NADH + Dihydroxyacetone phosphate + Hydrogen Ion => NAD + Glycerol 3-phosphate; enzyme: Glycerol-3-phosphate dehydrogenase [NAD(+)], cytoplasmic (GPD1)
2. Isotridecanoyl-CoA + Glycerol 3-phosphate => Coenzyme A + LPA(i-13:0/0:0); enzyme: Glycerol-3-phosphate acyltransferase 1, mitochondrial (GPAM)
3. LPA(i-13:0/0:0) + Isodocosanoyl-CoA => Coenzyme A + PA(i-13:0/i-22:0); enzyme: 1-acyl-sn-glycerol-3-phosphate acyltransferase epsilon (AGPAT5)
4. Cytidine triphosphate + PA(i-13:0/i-22:0) => CDP-DG(i-13:0/i-22:0) + Pyrophosphate; enzyme: Phosphatidate cytidylyltransferase 2 (CDS2); EC 2.7.7.41
5. CDP-DG(i-13:0/i-22:0) + Glycerol 3-phosphate => Cytidine monophosphate + PGP(i-13:0/i-22:0); enzyme: CDP-diacylglycerol--glycerol-3-phosphate 3-phosphatidyltransferase, mitochondrial (PGS1); EC 2.7.8.5
6. Water + PGP(i-13:0/i-22:0) => PG(i-13:0/i-22:0) + Phosphate; enzyme: Phosphatidylglycerophosphatase and protein-tyrosine phosphatase 1 (PTPMT1)
7. CDP-DG(i-17:0/i-16:0) + PG(i-13:0/i-22:0) => Cytidine monophosphate + CL(i-13:0/i-22:0/i-17:0/i-16:0); enzyme: Cardiolipin synthase (CRLS1)

Linked pathways
Glycolysis via Dihydroxyacetone phosphate

Proteins
Phosphatidate cytidylyltransferase 2 (CDS2, O95674); Cardiolipin synthase (CRLS1, Q9UJA2); CDP-diacylglycerol--glycerol-3-phosphate 3-phosphatidyltransferase, mitochondrial (PGS1, Q32NB8); Glycerol-3-phosphate acyltransferase 1, mitochondrial (GPAM, Q9HCL2); Glycerol-3-phosphate dehydrogenase [NAD(+)], cytoplasmic (GPD1, P21695); Phosphatidylglycerophosphatase and protein-tyrosine phosphatase 1 (PTPMT1, Q8WUK0); 1-acyl-sn-glycerol-3-phosphate acyltransferase epsilon (AGPAT5, Q9NUQ2)

Metabolites
CDP-DG(i-13:0/i-22:0); CDP-DG(i-17:0/i-16:0); CL(i-13:0/i-22:0/i-17:0/i-16:0); Coenzyme A; Cytidine monophosphate; Cytidine triphosphate; Dihydroxyacetone phosphate; Glycerol 3-phosphate; Hydrogen Ion; Isodocosanoyl-CoA; Isotridecanoyl-CoA; LPA(i-13:0/0:0); NAD; NADH; PA(i-13:0/i-22:0); PG(i-13:0/i-22:0); PGP(i-13:0/i-22:0); Phosphate; Pyrophosphate; Water

References
PMID 16678169, PMID 21173190, PMID 22409430, PMID 18238778, PMID 16460752, PMID 24549054, PMID 7772607, PMID 14702039, PMID 17974005